SRR9220400.asm1 (Gibbons-Lab/2021_microbiome_course_data): Nucleotide Salvage Pathway
Organism: an organism or community that the file does not name
150 reactions and 124 genes.
The model file names no subsystems; reactions are grouped by the subsystem or pathway that their identifiers have in BiGG, VMH, KEGG or MetaCyc, so a group may be only a fragment of its pathway.

- 2',3'-Cyclic UMP + H2O → 3 UMP + H+ in the periplasm. 2',3'-cyclic-nucleotide phosphodiesterase (UMP) (periplasm) (EC 3.1.4.16), encoded by k141_27_55.
- 3 UMP + H2O → Phosphate + Uridine in the periplasm. 3'-nucleotidase (UMP) (periplasm) (EC 3.1.3.6), encoded by k141_154_111 or k141_27_55.
- 2',3'-Cyclic CMP + H2O → 3 CMP + H+ in the periplasm. 2',3'-cyclic-nucleotide phosphodiesterase (CMP) (periplasm) (EC 3.1.4.16), encoded by k141_27_55.
- 3 CMP + H2O → Cytidine + Phosphate in the periplasm. 3'-nucleotidase (CMP) (periplasm) (EC 3.1.3.6), encoded by k141_108_258 or k141_154_111 or k141_27_55.
- 2',3'-Cyclic AMP + H2O → 3 AMP + H+ in the periplasm. 2',3'-cyclic-nucleotide phosphodiesterase (AMP) (periplasm) (EC 3.1.4.16), encoded by k141_27_55.
- 3 AMP + H2O → Adenosine + Phosphate in the periplasm. 3'-nucleotidase (AMP) (periplasm) (EC 3.1.3.6), encoded by k141_108_258 or k141_154_111 or k141_27_55.
- 2',3'-Cyclic GMP + H2O → Guanosine 3 phosphate + H+ in the periplasm. 2',3'-cyclic-nucleotide phosphodiesterase (GMP) (periplasm) (EC 3.1.4.16), encoded by k141_27_55.
- Guanosine 3 phosphate + H2O → Guanosine + Phosphate in the periplasm. 3'-nucleotidase (GMP) (periplasm) (EC 3.1.3.6), encoded by k141_154_111 or k141_27_55.
- AMP + ATP ⇌ 2 ADP in the cytosol. Adenylate kinase (EC 2.7.4.3), encoded by k141_154_20.
- AMP + GTP ⇌ ADP + GDP in the cytosol. Adentylate kinase (GTP) (EC 2.7.4.10, 2.7.4.4), encoded by k141_154_20.
- ATP → CAMP + Diphosphate in the cytosol. Adenylate cyclase (EC 4.6.1.1), encoded by k141_144_44 or k141_39_4.
- CAMP + H2O → AMP + H+ in the cytosol. 3',5'-cyclic-nucleotide phosphodiesterase (EC 3.1.4.17, 3.1.4.53), encoded by k141_177_25 or k141_22_5.
- AMP + H2O → Adenine + Alpha-D-Ribose 5-phosphate in the cytosol. AMP nucleosidase (EC 3.2.2.4), encoded by k141_130_375.
- Adenine + H2O + H+ → Hypoxanthine + Ammonium in the cytosol. Adenine deaminase (EC 3.5.4.2), encoded by k141_106_18.
- H2O + Hypoxanthine + Nicotinamide adenine dinucleotide → H+ + Nicotinamide adenine dinucleotide - reduced + Xanthine in the cytosol. Hypoxanthine dehydrogenase (EC 1.17.1.4), encoded by k141_108_107 or k141_108_113 or k141_108_120 or k141_108_122 or (k141_108_108 and k141_108_120) or (k141_108_120 and k141_108_122) or (k141_108_121 and k141_108_122) or (k141_108_121 and k141_184_123) or (k141_108_120 and k141_108_121 and k141_108_122).
- Phosphate + Xanthosine ⇌ Alpha-D-Ribose 1-phosphate + Xanthine in the cytosol. Purine-nucleoside phosphorylase (Xanthosine) (EC 2.4.2.-, 2.4.2.1), encoded by k141_139_145.
- Adenosine + Phosphate ⇌ Adenine + Alpha-D-Ribose 1-phosphate in the cytosol. Purine-nucleoside phosphorylase (Adenosine) (EC 2.4.2.1), encoded by k141_139_145.
- Adenine + 5-Phospho-alpha-D-ribose 1-diphosphate → AMP + Diphosphate in the cytosol. Adenine phosphoribosyltransferase (EC 2.4.2.7, 2.4.2.8), encoded by k141_139_288 or k141_154_25.
- Deoxyadenosine + Phosphate ⇌ 2-Deoxy-D-ribose 1-phosphate + Adenine in the cytosol. Purine-nucleoside phosphorylase (Deoxyadenosine) (EC 2.4.2.1), encoded by k141_139_145.
- Deoxyuridine + Phosphate ⇌ 2-Deoxy-D-ribose 1-phosphate + Uracil in the cytosol. Deoxyuridine phosphorylase (EC 2.4.2.1, 2.4.2.2, 2.4.2.3, 2.4.2.4), encoded by k141_139_143 or k141_139_145 or k141_144_18.
- Deoxyguanosine + Phosphate ⇌ 2-Deoxy-D-ribose 1-phosphate + Guanine in the cytosol. Purine-nucleoside phosphorylase (Deoxyguanosine) (EC 2.4.2.1, 2.4.2.4), encoded by k141_139_145.
- Deoxyinosine + Phosphate ⇌ 2-Deoxy-D-ribose 1-phosphate + Hypoxanthine in the cytosol. Purine-nucleoside phosphorylase (Deoxyinosine) (EC 2.4.2.1, 2.4.2.4), encoded by k141_139_145.
- Phosphate + Thymidine ⇌ 2-Deoxy-D-ribose 1-phosphate + Thymine in the cytosol. Thymidine phosphorylase (EC 2.4.2.2, 2.4.2.4), encoded by k141_139_143.
- Hypoxanthine + 5-Phospho-alpha-D-ribose 1-diphosphate → IMP + Diphosphate in the cytosol. Hypoxanthine phosphoribosyltransferase (Hypoxanthine) (EC 2.4.2.8), encoded by k141_139_288 or k141_184_55.
- H2O + IMP → Inosine + Phosphate in the cytosol. 5'-nucleotidase (IMP) (EC 3.1.3.5, 3.1.3.99), encoded by k141_108_258 or k141_154_14 or k141_41_158 or k141_71_111.
- H2O + Inosine → Hypoxanthine + D-Ribose in the cytosol. Inosine hydrolase (EC 3.2.2.1, 3.2.2.2, 3.2.2.8), encoded by k141_103_95 or k141_139_196 or k141_51_139.
- Inosine + Phosphate ⇌ Hypoxanthine + Alpha-D-Ribose 1-phosphate in the cytosol. Purine-nucleoside phosphorylase (Inosine) (EC 2.4.2.1, 2.4.2.15), encoded by k141_139_145.
- Guanosine + Phosphate ⇌ Guanine + Alpha-D-Ribose 1-phosphate in the cytosol. Purine-nucleoside phosphorylase (Guanosine) (EC 2.4.2.1, 2.4.2.15), encoded by k141_139_145.
- Guanine + H2O + H+ → Ammonium + Xanthine in the cytosol. Guanine deaminase (EC 3.5.4.3), encoded by k141_0_111 or k141_108_105.
- H2O + Nicotinamide adenine dinucleotide + Xanthine → H+ + Nicotinamide adenine dinucleotide - reduced + Urate in the cytosol. Xanthine dehydrogenase (EC 1.17.1.4), encoded by k141_108_107 or k141_108_113 or k141_108_120 or k141_184_125 or (k141_108_108 and k141_108_120) or (k141_108_120 and k141_108_122) or (k141_108_121 and k141_108_122) or (k141_108_121 and k141_184_123) or (k141_108_120 and k141_108_121 and k141_108_122).
- 5-Phospho-alpha-D-ribose 1-diphosphate + Xanthine → Diphosphate + Xanthosine 5'-phosphate in the cytosol. Xanthine phosphoribosyltransferase (EC 2.4.2.22, 2.4.2.8), encoded by k141_139_288 or k141_184_55.
- H2O + Xanthosine 5'-phosphate → Phosphate + Xanthosine in the cytosol. 5'-nucleotidase (XMP) (EC 3.1.3.5), encoded by k141_108_258 or k141_154_14 or k141_27_55 or k141_71_111.
- H2O + Xanthosine → D-Ribose + Xanthine in the cytosol. Xanthosine hydrolase (EC 3.2.2.1), encoded by k141_103_95 or k141_139_196 or k141_51_139.
- Guanine + 5-Phospho-alpha-D-ribose 1-diphosphate → GMP + Diphosphate in the cytosol. Guanine phosphoribosyltransferase (EC 2.4.2.22, 2.4.2.7, 2.4.2.8), encoded by k141_139_288 or k141_154_25 or k141_184_55.
- ATP + GMP ⇌ ADP + GDP in the cytosol. Guanylate kinase (GMP:ATP) (EC 2.7.4.8), encoded by k141_75_9.
- GMP + H2O → Guanosine + Phosphate in the cytosol. 5'-nucleotidase (GMP) (EC 3.1.3.5), encoded by k141_108_258 or k141_154_14 or k141_184_64 or k141_27_55 or k141_41_158 or k141_51_126 or k141_71_111.
- ATP + Guanosine → ADP + GMP + H+ in the cytosol. Guanosine kinase (EC 2.7.1.73), encoded by k141_154_17.
- Phosphate + Uridine ⇌ Alpha-D-Ribose 1-phosphate + Uracil in the cytosol. Pyrimidine-nucleoside phosphorylase (uracil) (EC 2.4.2.2, 2.4.2.3), encoded by k141_139_143 or k141_144_18.
- 5,6-dihydrouracil + Nicotinamide adenine dinucleotide ⇌ H+ + Nicotinamide adenine dinucleotide - reduced + Uracil in the cytosol. Dihydrouracil dehydrogenase (NAD) (EC 1.3.1.1), encoded by k141_103_79 or k141_103_80 or (k141_103_79 and k141_103_80).
- H+ + Nicotinamide adenine dinucleotide - reduced + O2 + Uracil → Nicotinamide adenine dinucleotide + Ureidoacrylate peracid in the cytosol. Pyrimidine oxygenase, encoded by k141_124_69 or (k141_124_64 and k141_124_69).
- H2O + Ureidoacrylate peracid → Carbamate + H+ + Peroxyaminoacrylate in the cytosol. Peroxyureidoacrylate hydrolase (EC 3.5.1.110), encoded by k141_124_65.
- Carbamate + 2 H+ → CO2 + Ammonium in the cytosol. Carbamate deaminase (EC 3.5.1.110, 4.2.1.104), spontaneous (no gene).
- Nicotinamide adenine dinucleotide - reduced + Peroxyaminoacrylate → 3-Aminoacrylate + H2O + Nicotinamide adenine dinucleotide in the cytosol. Peroxyaminoacrylate reductase, encoded by k141_124_66.
- 3-Aminoacrylate + H2O + H+ → Malonate semialdehyde + Ammonium in the cytosol. 3-aminoacrylate hydrolase (EC 3.5.1.-), encoded by k141_124_67.
- 5-Phospho-alpha-D-ribose 1-diphosphate + Uracil → Diphosphate + UMP in the cytosol. Uracil phosphoribosyltransferase (EC 2.4.2.9), encoded by k141_115_10.
- H2O + UMP → Phosphate + Uridine in the cytosol. 5'-nucleotidase (UMP) (EC 3.1.3.5), encoded by k141_108_258 or k141_139_134 or k141_154_14 or k141_27_55 or k141_51_126 or k141_71_111.
- ATP + Uridine → ADP + H+ + UMP in the cytosol. Uridine kinase  ATPUridine (EC 2.7.1.213, 2.7.1.48), encoded by k141_88_65.
- ATP + UMP ⇌ ADP + UDP in the cytosol. UMP kinase (EC 2.7.4.14, 2.7.4.22, 2.7.4.4), encoded by k141_139_297 or k141_139_332 or k141_23_15 or (k141_139_332 and k141_23_15).
- GTP + Uridine → GDP + H+ + UMP in the cytosol. Uridine kinase (GTP:Uridine) (EC 2.7.1.48), encoded by k141_88_65.
- ATP + Inosine → ADP + H+ + IMP in the cytosol. Insosine kinase (EC 2.7.1.73), encoded by k141_154_17.
- 2 ATP + H+ → P1,P4-Bis(5'-adenosyl) tetraphosphate + Diphosphate in the cytosol. Ap4A synthetase (EC 2.7.7), encoded by k141_108_98 or k141_132_73.
- P1,P4-Bis(5'-adenosyl) tetraphosphate + H2O → 2 ADP + 2 H+ in the cytosol. Ap4A hydrolase (EC 3.6.1.41), encoded by k141_139_216.
- ATP + H2O + H+ → ITP + Ammonium in the cytosol. ATP amine hydrolysis (spontaneous) (EC 3.5.4.17, 3.5.4.18), spontaneous (no gene).
- AMP + ITP ⇌ ADP + IDP in the cytosol. Adentylate kinase (ITP), encoded by k141_154_20.
- H2O + ITP → H+ + IDP + Phosphate in the cytosol. Nucleoside-triphosphatase (ITP) (EC 3.6.1.5), encoded by k141_132_42 or k141_139_160.
- H2O + ITP → H+ + IMP + Diphosphate in the cytosol. Nucleoside triphosphate pyrophosphorylase (itp) (EC 3.6.1.-, 3.6.1.8, 3.6.1.9), encoded by k141_108_218 or k141_108_27.
- Cytosine + H2O + H+ → Ammonium + Uracil in the cytosol. Cytosine deaminase (EC 3.5.4.1), encoded by k141_0_111 or k141_154_150.
- ATP + CMP ⇌ ADP + CDP in the cytosol. Cytidylate kinase (CMP) (EC 2.7.4.14, 2.7.4.25), encoded by k141_139_297 or k141_23_15.
- CDP + H2O → CMP + H+ + Phosphate in the cytosol. CDP phosphohydrolase (EC 3.6.1.5, 3.6.1.6), encoded by k141_75_40.
- ATP + CDP ⇌ ADP + CTP in the cytosol. Nucleoside-diphosphate kinase (ATP:CDP) (EC 2.7.4.6), encoded by k141_0_70 or k141_130_65 or k141_154_20.
- CTP + H2O → CDP + H+ + Phosphate in the cytosol. Nucleoside-triphosphatase (CTP) (EC 3.6.1.15, 3.6.1.5), encoded by k141_132_42 or k141_75_14.
- CDP + H+ + Phosphoenolpyruvate → CTP + Pyruvate in the cytosol. Pyruvate kinase(4) (EC 2.7.1.40), encoded by k141_130_245 or k141_130_65.
- CTP + H2O → CMP + H+ + Diphosphate in the cytosol. Nucleoside triphosphate pyrophosphorylase (ctp) (EC 3.6.1.65, 3.6.1.8, 3.6.1.9), encoded by k141_108_218 or k141_130_148.
- CTP + Reduced thioredoxin → DCTP + H2O + Oxidized thioredoxin in the cytosol. Ribonucleoside triphosphate reductase  CTP (EC 1.17.4.2), encoded by k141_144_65 or k141_27_35.
- DCTP + H2O + H+ → DUTP + Ammonium in the cytosol. DCTP deaminase (EC 3.5.4.13), encoded by k141_88_64.
- DUTP + H2O → DUMP + H+ + Diphosphate in the cytosol. DUTP diphosphatase (EC 3.6.1.-, 3.6.1.23, 3.6.1.9), encoded by k141_108_218 or k141_122_25 or k141_75_17.
- DUMP + H2O → Deoxyuridine + Phosphate in the cytosol. 5'-nucleotidase (dUMP) (EC 3.1.3.5, 3.1.3.89), encoded by k141_108_258 or k141_115_184 or k141_139_134 or k141_184_64 or k141_27_55.
- ATP + Deoxyuridine → ADP + DUMP + H+ in the cytosol. Deoxyuridine kinase (ATP:Deoxyuridine) (EC 2.7.1.145, 2.7.1.21), encoded by k141_100_7.
- DUMP + 5,10-Methylenetetrahydrofolate → 7,8-Dihydrofolate + DTMP in the cytosol. Thymidylate synthase (EC 2.1.1.45), encoded by k141_108_177.
- ATP + DTMP ⇌ ADP + DTDP in the cytosol. DTMP kinase (EC 2.7.4.12, 2.7.4.13, 2.7.4.9), encoded by k141_70_3.
- ATP + DTDP ⇌ ADP + DTTP in the cytosol. Nucleoside-diphosphate kinase (ATP:dTDP) (EC 2.7.4.6), encoded by k141_0_70 or k141_154_20.
- DTTP + H2O → DTMP + H+ + Diphosphate in the cytosol. Nucleoside triphosphate pyrophosphorylase (dttp) (EC 3.6.1.19, 3.6.1.9), encoded by k141_108_218 or k141_122_25 or k141_177_224.
- DTMP + H2O → Phosphate + Thymidine in the cytosol. 5'-nucleotidase (dTMP) (EC 3.1.3.35, 3.1.3.5, 3.1.3.89), encoded by k141_108_258 or k141_115_184 or k141_139_134 or k141_184_64 or k141_27_55 or k141_71_111.
- ATP + Thymidine → ADP + DTMP + H+ in the cytosol. Thymidine kinase (ATP:thymidine) (EC 2.7.1.145, 2.7.1.21), encoded by k141_100_7.
- DTDP + H+ + Phosphoenolpyruvate → DTTP + Pyruvate in the cytosol. RE2954, encoded by k141_130_245.
- ATP + DUMP ⇌ ADP + DUDP in the cytosol. Uridylate kinase (dUMP) (EC 2.7.4.13, 2.7.4.4, 2.7.4.9), encoded by k141_139_332 or k141_23_15 or k141_70_3.
- ATP + DUDP ⇌ ADP + DUTP in the cytosol. Nucleoside-diphosphate kinase (ATP:dUDP) (EC 2.7.4.6), encoded by k141_0_70 or k141_154_20.
- ATP + DCDP ⇌ ADP + DCTP in the cytosol. Nucleoside-diphosphate kinase (ATP:dCDP) (EC 2.7.4.6), encoded by k141_0_70 or k141_154_20.
- DCTP + H2O → DCMP + H+ + Diphosphate in the cytosol. Nucleoside triphosphate pyrophosphorylase (dctp) (EC 3.6.1.12, 3.6.1.65, 3.6.1.9), encoded by k141_108_218 or k141_122_25 or k141_130_148.
- ATP + DCMP ⇌ ADP + DCDP in the cytosol. Cytidylate kinase (dCMP) (EC 2.7.4.13, 2.7.4.14, 2.7.4.25), encoded by k141_23_15.
- DCMP + H2O → Deoxycytidine + Phosphate in the cytosol. 5'-nucleotidase (dCMP) (EC 3.1.3.5, 3.1.3.89), encoded by k141_108_258 or k141_115_184 or k141_184_64 or k141_27_55 or k141_71_111.
- Deoxycytidine + H2O + H+ → Deoxyuridine + Ammonium in the cytosol. Deoxycytidine deaminase (EC 3.5.4.5), encoded by k141_103_76.
- CTP + Flavodoxin (reduced) - obsolete → DCTP + Flavodoxin (oxidized) - obsolete + H2O in the cytosol. Ribonucleoside-triphosphate reductase (CTP) (flavodoxin), encoded by (k141_108_93 and k141_27_35) or (k141_27_35 and k141_51_117) or (k141_108_93 and k141_27_35 and k141_27_36 and k141_71_91) or (k141_27_35 and k141_27_36 and k141_51_117 and k141_71_91).
- CDP + Reduced thioredoxin → DCDP + H2O + Oxidized thioredoxin in the cytosol. Ribonucleoside-diphosphate reductase (CDP) (EC 1.17.4.1), encoded by k141_144_65 or k141_15_6 or (k141_103_165 and k141_103_166) or (k141_103_165 and k141_144_65) or (k141_103_165 and k141_15_6) or (k141_103_165 and k141_166_14) or (k141_108_323 and k141_108_324) or (k141_103_165 and k141_103_166 and k141_144_65) or (k141_103_165 and k141_103_166 and k141_15_6) or (k141_108_323 and k141_108_324 and k141_108_325).
- CDP + Glutaredoxin (reduced) → DCDP + Glutaredoxin (oxidized) + H2O in the cytosol. Ribonucleoside-diphosphate reductase (CDP) (glutaredoxin), encoded by k141_130_44 or (k141_108_323 and k141_108_324 and k141_124_22) or (k141_108_323 and k141_108_324 and k141_130_44) or (k141_108_323 and k141_108_324 and k141_152_50) or (k141_108_323 and k141_108_324 and k141_75_44).
- 2 GTP → Cyclic diguanosine monophosphate + 2 Diphosphate in the cytosol. Diguanylate cyclase, encoded by k141_103_2 or k141_130_173 or k141_130_174 or k141_130_181 or k141_130_340 or k141_154_109 or k141_22_4 or k141_26_34 or k141_26_78 or k141_95_11 or k141_95_25 or k141_95_32 or k141_95_33.
- GTP + 2 H2O → GMP + 2 H+ + 2 Phosphate in the cytosol. GTP diphosphohydrolase (EC 3.6.1.5), encoded by k141_75_7.
- GTP + H2O + H+ → Ammonium + XTP in the cytosol. GTP amine hydrolysis (spontaneous), spontaneous (no gene).
- H2O + XTP → H+ + Diphosphate + Xanthosine 5'-phosphate in the cytosol. Nucleoside triphosphate pyrophosphorylase (xtp) (EC 3.6.1.-, 3.6.1.66), encoded by k141_108_218 or k141_108_27.
- GTP → 3',5'-Cyclic GMP + Diphosphate in the cytosol. Guanylate cyclase (EC 4.6.1.1, 4.6.1.2), encoded by k141_139_11 or k141_26_34 or k141_26_78.
- 3',5'-Cyclic GMP + H2O → GMP + H+ in the cytosol. 3',5'-cyclic-nucleotide phosphodiesterase (EC 3.1.4.17, 3.1.4.35), encoded by k141_103_2 or k141_130_203 or k141_22_5 or k141_26_34.
- 5-Phosphoguanylyl(3->5)guanosine + H2O → 2 GMP + H+ in the cytosol. Linear diguanylate phosphodiesterase, encoded by k141_26_34.
- GDP + H2O → GMP + H+ + Phosphate in the cytosol. Nucleoside diphosphatase  GDP (EC 3.6.1.42, 3.6.1.5, 3.6.1.6), encoded by k141_28_12 or k141_75_40.
- H2O + UDP → H+ + Phosphate + UMP in the cytosol. Nucleoside diphosphatase  UDP (EC 3.1.3.2, 3.6.1.5, 3.6.1.6, 3.6.1.9), encoded by k141_75_40.
- ATP + GDP ⇌ ADP + GTP in the cytosol. Nucleoside-diphosphate kinase (ATP:GDP) (EC 2.7.4.6), encoded by k141_0_70 or k141_130_65 or k141_154_20.
- ATP + UDP ⇌ ADP + UTP in the cytosol. Nucleoside-diphosphate kinase (ATP:UDP) (EC 2.7.4.6), encoded by k141_0_70 or k141_154_20.
- H2O + UTP → H+ + Diphosphate + UMP in the cytosol. Nucleoside triphosphate pyrophosphorylase (utp) (EC 3.6.1.8, 3.6.1.9), encoded by k141_108_218 or k141_177_224.
- Reduced thioredoxin + UTP → DUTP + H2O + Oxidized thioredoxin in the cytosol. Ribonucleoside triphosphate reductase  UTP (EC 1.17.4.2), encoded by k141_144_65 or k141_27_35.
- Flavodoxin (reduced) - obsolete + UTP → DUTP + Flavodoxin (oxidized) - obsolete + H2O in the cytosol. Ribonucleoside-triphosphate reductase (UTP) (flavodoxin), encoded by (k141_108_93 and k141_27_35) or (k141_27_35 and k141_51_117) or (k141_108_93 and k141_27_35 and k141_27_36 and k141_71_91) or (k141_27_35 and k141_27_36 and k141_51_117 and k141_71_91).
- ATP + H+ + Nicotinate D-ribonucleotide ⇌ Deamino-NAD+ + Diphosphate in the cytosol. Nicotinate-nucleotide adenylyltransferase (EC 2.7.7.1, 2.7.7.18), encoded by k141_82_57.
- H2O + Xanthosine 5'-phosphate → Phosphate + Xanthosine in the periplasm. 5'-nucleotidase (XMP) (EC 3.1.3.5), encoded by k141_132_144 or k141_154_14.
- H2O + IMP → Inosine + Phosphate in the periplasm. 5'-nucleotidase (IMP) (EC 3.1.3.5, 3.1.3.99), encoded by k141_132_144 or k141_154_14.
- DIMP C10H12N4O7P + H2O → Deoxyinosine + Phosphate in the periplasm. 5'-nucleotidase (dIMP) (periplasm), encoded by k141_132_144 or k141_154_14.
- DUMP + H2O → Deoxyuridine + Phosphate in the periplasm. 5'-nucleotidase (dUMP) (EC 3.1.3.5, 3.1.3.89), encoded by k141_132_144 or k141_154_14.
- H2O + UMP → Phosphate + Uridine in the periplasm. 5'-nucleotidase (UMP) (EC 3.1.3.5), encoded by k141_132_144 or k141_154_111 or k141_154_14.
- DCMP + H2O → Deoxycytidine + Phosphate in the periplasm. 5'-nucleotidase (dCMP) (EC 3.1.3.5, 3.1.3.89), encoded by k141_132_144 or k141_154_14.
- CMP + H2O → Cytidine + Phosphate in the cytosol. 5'-nucleotidase (CMP) (EC 3.1.3.5, 3.1.3.91), encoded by k141_108_258 or k141_154_14 or k141_27_55 or k141_51_126 or k141_71_111.
- Cytidine + H2O + H+ → Ammonium + Uridine in the cytosol. Cytidine deaminase (EC 3.5.4.5), encoded by k141_103_76.
- ATP + Cytidine → ADP + CMP + H+ in the cytosol. ATP:cytidine 5'-phosphotransferase (EC 2.7.1.213, 2.7.1.48), encoded by k141_88_65.
- Cytidine + GTP → CMP + GDP + H+ in the cytosol. Cytidine kinase (GTP) (EC 2.7.1.213, 2.7.1.48), encoded by k141_88_65.
- CMP + H2O → Cytidine + Phosphate in the periplasm. 5'-nucleotidase (CMP) (EC 3.1.3.5, 3.1.3.91), encoded by k141_132_144 or k141_154_111 or k141_154_14.
- DTMP + H2O → Phosphate + Thymidine in the periplasm. 5'-nucleotidase (dTMP) (EC 3.1.3.35, 3.1.3.5, 3.1.3.89), encoded by k141_132_144 or k141_154_14.
- DAMP + H2O → Deoxyadenosine + Phosphate in the periplasm. 5'-nucleotidase (dAMP) (EC 3.1.3.5, 3.1.3.89), encoded by k141_132_144 or k141_154_14.
- AMP + H2O → Adenosine + Phosphate in the cytosol. 5'-nucleotidase (AMP) (EC 3.1.3.5), encoded by k141_108_258 or k141_154_14 or k141_184_64 or k141_27_55 or k141_41_158 or k141_51_126 or k141_71_111.
- Adenosine + H2O + H+ → Inosine + Ammonium in the cytosol. Adenosine deaminase (EC 3.5.4.4), encoded by k141_0_111 or k141_130_12.
- Adenosine + ATP → ADP + AMP + H+ in the cytosol. Adenosine kinase (EC 2.7.1.20, 2.7.1.74), encoded by k141_115_127 or k141_130_160 or k141_154_20.
- AMP + H2O → Adenosine + Phosphate in the periplasm. 5'-nucleotidase (AMP) (EC 3.1.3.5), encoded by k141_132_144 or k141_154_111 or k141_154_14.
- DGMP + H2O → Deoxyguanosine + Phosphate in the periplasm. 5'-nucleotidase (dGMP) (EC 3.1.3.5, 3.1.3.89), encoded by k141_132_144 or k141_154_14.
- GMP + H2O → Guanosine + Phosphate in the periplasm. 5'-nucleotidase (GMP) (EC 3.1.3.5), encoded by k141_132_144 or k141_154_111 or k141_154_14.
- GTP + H2O → GDP + H+ + Phosphate in the cytosol. Nucleoside-triphosphatase (GTP) (EC 3.6.1.15, 3.6.1.5, 3.6.5.1, 3.6.5.2, 3.6.5.3, 3.6.5.4, 3.6.5.5, 3.6.5.6), encoded by k141_103_107 or k141_108_276 or k141_108_69 or k141_129_46 or k141_132_33 or k141_132_42 or k141_139_102 or k141_41_212 or (k141_108_27 and k141_41_212 and k141_79_1).
- GTP + H2O → GDP + H+ + Phosphate in the periplasm. Nucleoside-triphosphatase (GTP) (periplasm) (EC 3.6.1.15, 3.6.1.5, 3.6.5.1, 3.6.5.2, 3.6.5.3, 3.6.5.4, 3.6.5.5, 3.6.5.6), encoded by k141_124_87.
- GTP + H2O → GMP + H+ + Diphosphate in the cytosol. Nucleoside triphosphate pyrophosphorylase (gtp) (EC 3.6.1.-, 3.6.1.8, 3.6.1.9), encoded by k141_108_218 or k141_139_264 or (k141_108_323 and k141_108_324).
- ATP + H2O → AMP + H+ + Diphosphate in the cytosol. Nucleoside triphosphate pyrophosphorylase (atp) (EC 3.6.1.8, 3.6.1.9), encoded by k141_108_218 or k141_23_10.
- GTP + H2O → Guanosine + Inorganic triphosphate in the cytosol. Nucleoside triphosphate tripolyhydrolase, encoded by k141_139_323.
- H+ + Phosphoenolpyruvate + UDP → Pyruvate + UTP in the cytosol. Pyruvate kinase(2) (EC 2.7.1.40), encoded by k141_130_245 or k141_130_65.
- GDP + H+ + Phosphoenolpyruvate → GTP + Pyruvate in the cytosol. Pyruvate kinase(3) (EC 2.7.1.40), encoded by k141_130_245 or k141_130_65.
- ADP + Reduced thioredoxin → DADP + H2O + Oxidized thioredoxin in the cytosol. Ribonucleoside-diphosphate reductase (ADP) (EC 1.17.4.1), encoded by k141_144_65 or k141_15_6 or (k141_103_165 and k141_103_166) or (k141_103_165 and k141_144_65) or (k141_103_165 and k141_15_6) or (k141_103_165 and k141_166_14) or (k141_108_323 and k141_108_324) or (k141_103_165 and k141_103_166 and k141_144_65) or (k141_103_165 and k141_103_166 and k141_15_6) or (k141_108_323 and k141_108_324 and k141_108_325).
- ATP + DAMP ⇌ ADP + DADP in the cytosol. Deoxyadenylate kinase (EC 2.7.4.11, 2.7.4.13, 2.7.4.3), encoded by k141_154_20.
- ATP + DADP ⇌ ADP + DATP in the cytosol. Nucleoside-diphosphate kinase (ATP:dADP) (EC 2.7.4.6), encoded by k141_0_70 or k141_154_20.
- DATP + H2O + H+ → DITP(4-) + Ammonium in the cytosol. DATP amine hydrolysis (spontaneous), spontaneous (no gene).
- DITP(4-) + H2O → DIDP; 2'-deoxyinosine-5'-diphosphate(3-) + H+ + Phosphate in the cytosol. Nucleoside-triphosphatase (dITP), encoded by k141_108_27 or k141_139_160.
- DITP(4-) + H2O → DIMP C10H12N4O7P + H+ + Diphosphate in the cytosol. Nucleoside triphosphate pyrophosphorylase (ditp) (EC 3.6.1.-, 3.6.1.66), encoded by k141_108_218 or k141_108_27.
- DIMP C10H12N4O7P + H2O → Deoxyinosine + Phosphate in the cytosol. 5'-nucleotidase (dIMP), encoded by k141_108_258 or k141_115_184 or k141_184_64 or k141_41_158.
- DATP + H2O → DAMP + H+ + Diphosphate in the cytosol. Nucleoside triphosphate pyrophosphorylase (datp) (EC 3.6.1.19, 3.6.1.9), encoded by k141_108_218 or k141_130_256.
- DAMP + H2O → Deoxyadenosine + Phosphate in the cytosol. 5'-nucleotidase (dAMP) (EC 3.1.3.5, 3.1.3.89), encoded by k141_108_258 or k141_115_184 or k141_184_64 or k141_27_55 or k141_71_111.
- Deoxyadenosine + H2O + H+ → Deoxyinosine + Ammonium in the cytosol. Deoxyadenosine deaminase (EC 3.5.4.4), encoded by k141_0_111 or k141_130_12.
- ADP + Glutaredoxin (reduced) → DADP + Glutaredoxin (oxidized) + H2O in the cytosol. Ribonucleoside-diphosphate reductase (ADP) (glutaredoxin), encoded by k141_130_44 or (k141_108_323 and k141_108_324 and k141_124_22) or (k141_108_323 and k141_108_324 and k141_130_44) or (k141_108_323 and k141_108_324 and k141_152_50) or (k141_108_323 and k141_108_324 and k141_75_44).
- GDP + Reduced thioredoxin → DGDP + H2O + Oxidized thioredoxin in the cytosol. Ribonucleoside-diphosphate reductase (GDP) (EC 1.17.4.1), encoded by k141_144_65 or k141_15_6 or (k141_103_165 and k141_103_166) or (k141_103_165 and k141_144_65) or (k141_103_165 and k141_15_6) or (k141_103_165 and k141_166_14) or (k141_108_323 and k141_108_324) or (k141_103_165 and k141_103_166 and k141_144_65) or (k141_103_165 and k141_103_166 and k141_15_6) or (k141_108_323 and k141_108_324 and k141_108_325).
- ATP + DGMP ⇌ ADP + DGDP in the cytosol. Deoxyguanylate kinase (dGMP:ATP) (EC 2.7.4.12, 2.7.4.13, 2.7.4.8), encoded by k141_75_9.
- ATP + DGDP ⇌ ADP + DGTP in the cytosol. Nucleoside-diphosphate kinase (ATP:dGDP) (EC 2.7.4.6), encoded by k141_0_70 or k141_154_20.
- DGTP + H2O → DGMP + H+ + Diphosphate in the cytosol. Nucleoside triphosphate pyrophosphorylase (dgtp) (EC 3.6.1.-, 3.6.1.19, 3.6.1.9), encoded by k141_108_218 or k141_139_264.
- DGMP + H2O → Deoxyguanosine + Phosphate in the cytosol. 5'-nucleotidase (dGMP) (EC 3.1.3.5, 3.1.3.89), encoded by k141_108_258 or k141_115_184 or k141_184_64 or k141_27_55 or k141_41_158 or k141_71_111.
- DGTP + H2O → Deoxyguanosine + Inorganic triphosphate in the cytosol. Nucleoside triphosphate tripolyhydrolase (EC 3.1.5.1), encoded by k141_139_323.
- GDP + Glutaredoxin (reduced) → DGDP + Glutaredoxin (oxidized) + H2O in the cytosol. Ribonucleoside-diphosphate reductase (GDP) (glutaredoxin), encoded by k141_130_44 or (k141_108_323 and k141_108_324 and k141_124_22) or (k141_108_323 and k141_108_324 and k141_130_44) or (k141_108_323 and k141_108_324 and k141_152_50) or (k141_108_323 and k141_108_324 and k141_75_44).
- Reduced thioredoxin + UDP → DUDP + H2O + Oxidized thioredoxin in the cytosol. Ribonucleoside-diphosphate reductase (UDP) (EC 1.17.4.1), encoded by k141_108_218 or k141_144_65 or k141_15_6 or (k141_103_165 and k141_103_166) or (k141_103_165 and k141_144_65) or (k141_103_165 and k141_15_6) or (k141_103_165 and k141_166_14) or (k141_108_323 and k141_108_324) or (k141_103_165 and k141_103_166 and k141_144_65) or (k141_103_165 and k141_103_166 and k141_15_6) or (k141_108_323 and k141_108_324 and k141_108_325).
- Glutaredoxin (reduced) + UDP → DUDP + Glutaredoxin (oxidized) + H2O in the cytosol. Ribonucleoside-diphosphate reductase (UDP) (glutaredoxin), encoded by k141_130_44 or (k141_108_323 and k141_108_324 and k141_124_22) or (k141_108_323 and k141_108_324 and k141_130_44) or (k141_108_323 and k141_108_324 and k141_152_50) or (k141_108_323 and k141_108_324 and k141_75_44).
- ATP + Reduced thioredoxin → DATP + H2O + Oxidized thioredoxin in the cytosol. Ribonucleoside triphosphate reductase  ATP (EC 1.17.4.2), encoded by k141_144_65 or k141_27_35.
- ATP + Flavodoxin (reduced) - obsolete → DATP + Flavodoxin (oxidized) - obsolete + H2O in the cytosol. Ribonucleoside-triphosphate reductase (ATP) (flavodoxin), encoded by (k141_108_93 and k141_27_35) or (k141_27_35 and k141_51_117) or (k141_108_93 and k141_27_35 and k141_27_36 and k141_71_91) or (k141_27_35 and k141_27_36 and k141_51_117 and k141_71_91).
- GTP + Reduced thioredoxin → DGTP + H2O + Oxidized thioredoxin in the cytosol. Ribonucleoside triphosphate reductase  GTP (EC 1.17.4.2), encoded by k141_144_65 or k141_27_35.
- Flavodoxin (reduced) - obsolete + GTP → DGTP + Flavodoxin (oxidized) - obsolete + H2O in the cytosol. Ribonucleoside-triphosphate reductase (GTP) (flavodoxin), encoded by (k141_108_93 and k141_27_35) or (k141_27_35 and k141_51_117) or (k141_108_93 and k141_27_35 and k141_27_36 and k141_71_91) or (k141_27_35 and k141_27_36 and k141_51_117 and k141_71_91).